A KEGG organism pathway
Organism: Clavibacter sepedonicus (Prokaryotes > Bacteria > Actinomycetota > Clavibacter) (part 4 of 6)
Derived from the reference map by orthology, which does not show that the pathway is active here.

[Further reactions]
* OPC8-CoA <=> trans-2-Enoyl-OPC8-CoA. OPC8-CoA + FAD <=> trans-2-Enoyl-OPC8-CoA + FADH2 (R07888, EC 1.3.3.6). Catalysed by acyl-CoA oxidase: CMS0070.
* 3-Oxo-OPC8-CoA <=> OPC6-CoA. OPC6-CoA + Acetyl-CoA <=> CoA + 3-Oxo-OPC8-CoA (R07891, EC 2.3.1.16). Catalysed by acetyl-CoA acyltransferase: fadA.
* OPC6-CoA <=> trans-2-Enoyl-OPC6-CoA. OPC6-CoA + FAD <=> trans-2-Enoyl-OPC6-CoA + FADH2 (R07892, EC 1.3.3.6). Catalysed by acyl-CoA oxidase: CMS0070.
* 3-Oxo-OPC6-CoA <=> OPC4-CoA. OPC4-CoA + Acetyl-CoA <=> CoA + 3-Oxo-OPC6-CoA (R07895, EC 2.3.1.16). Catalysed by acetyl-CoA acyltransferase: fadA.
* OPC4-CoA <=> trans-2-Enoyl-OPC4-CoA. OPC4-CoA + FAD <=> trans-2-Enoyl-OPC4-CoA + FADH2 (R07896, EC 1.3.3.6). Catalysed by acyl-CoA oxidase: CMS0070.
* 3-Oxo-OPC4-CoA <=> (+)-7-Isojasmonic acid CoA. (+)-7-Isojasmonic acid CoA + Acetyl-CoA <=> CoA + 3-Oxo-OPC4-CoA (R07899, EC 2.3.1.16). Catalysed by acetyl-CoA acyltransferase: fadA.
* 2-Oxoglutarate <=> L-Glutamate. L-Glutamate + NADP+ + H2O <=> 2-Oxoglutarate + Ammonia + NADPH + H+ (R00248, EC 1.4.1.13). Catalysed by glutamate synthase (NADPH) large chain: CMS2006; glutamate synthase (NADPH) small chain: CMS2005.
* D-Erythrose 4-phosphate + Glycerone phosphate <=> Sedoheptulose 1,7-bisphosphate. Sedoheptulose 1,7-bisphosphate <=> Glycerone phosphate + D-Erythrose 4-phosphate (R01829, EC 4.1.2.13). Catalysed by fructose-bisphosphate aldolase, class II: fba.
* GTP <=> Formamidopyrimidine nucleoside triphosphate. GTP + H2O <=> Formamidopyrimidine nucleoside triphosphate (R00428, EC 3.5.4.16). Catalysed by GTP cyclohydrolase IA: CMS0100.
* Formamidopyrimidine nucleoside triphosphate <=> 2,5-Diaminopyrimidine nucleoside triphosphate. Formamidopyrimidine nucleoside triphosphate + H2O <=> 2,5-Diaminopyrimidine nucleoside triphosphate + Formate (R05046, EC 3.5.4.16). Catalysed by GTP cyclohydrolase IA: CMS0100.
* 2,5-Diaminopyrimidine nucleoside triphosphate <=> 2,5-Diamino-6-(5'-triphosphoryl-3',4'-trihydroxy-2'-oxopentyl)-amino-4-oxopyrimidine (R05048, EC 3.5.4.16). Catalysed by GTP cyclohydrolase IA: CMS0100.
* 2,5-Diamino-6-(5'-triphosphoryl-3',4'-trihydroxy-2'-oxopentyl)-amino-4-oxopyrimidine <=> 7,8-Dihydroneopterin 3'-triphosphate. 7,8-Dihydroneopterin 3'-triphosphate + H2O <=> 2,5-Diamino-6-(5'-triphosphoryl-3',4'-trihydroxy-2'-oxopentyl)-amino-4-oxopyrimidine (R04639, EC 3.5.4.16). Catalysed by GTP cyclohydrolase IA: CMS0100.
* 7,8-Dihydroneopterin <=> 6-(Hydroxymethyl)-7,8-dihydropterin. 7,8-Dihydroneopterin <=> Glycolaldehyde + 6-(Hydroxymethyl)-7,8-dihydropterin (R03504, EC 4.1.2.25). Catalysed by dihydroneopterin aldolase / 2-amino-4-hydroxy-6-hydroxymethyldihydropteridine diphosphokinase: CMS0103.
* 6-(Hydroxymethyl)-7,8-dihydropterin <=> 6-Hydroxymethyl-7,8-dihydropterin diphosphate. ATP + 6-(Hydroxymethyl)-7,8-dihydropterin <=> AMP + 6-Hydroxymethyl-7,8-dihydropterin diphosphate (R03503, EC 2.7.6.3). Catalysed by dihydroneopterin aldolase / 2-amino-4-hydroxy-6-hydroxymethyldihydropteridine diphosphokinase: CMS0103.
* 6-(Hydroxymethyl)-7,8-dihydropterin <=> Dihydropteroate. 6-(Hydroxymethyl)-7,8-dihydropterin + 4-Aminobenzoate <=> Dihydropteroate + H2O (R03066, EC 2.5.1.15). Catalysed by dihydropteroate synthase: CMS0101.
* 6-Hydroxymethyl-7,8-dihydropterin diphosphate <=> Dihydropteroate. 6-Hydroxymethyl-7,8-dihydropterin diphosphate + 4-Aminobenzoate <=> Diphosphate + Dihydropteroate (R03067, EC 2.5.1.15). Catalysed by dihydropteroate synthase: CMS0101.
* Dihydropteroate <=> Dihydrofolate. ATP + Dihydropteroate + L-Glutamate <=> ADP + Orthophosphate + Dihydrofolate (R02237, EC 6.3.2.12, 6.3.2.17). Catalysed by dihydrofolate synthase / folylpolyglutamate synthase: folC (CMS1822).
* 5'-Methylthioadenosine <=> S-Methyl-5-thio-D-ribose 1-phosphate. 5'-Methylthioadenosine + Orthophosphate <=> Adenine + S-Methyl-5-thio-D-ribose 1-phosphate (R01402, EC 2.4.2.28). Catalysed by 5'-methylthioadenosine phosphorylase: CMS2496.
* Dolichyl phosphate D-mannose + [Protein]-L-serine <=> (Man)1 (Ser/Thr)1. Dolichyl phosphate D-mannose + [Protein]-L-serine <=> Dolichyl phosphate + G13027 (R07620, EC 2.4.1.109). Catalysed by dolichyl-phosphate-mannose-protein mannosyltransferase: CMS2336.
* 5-Aminopentanoate <=> 5-Oxopentanoate. 5-Aminopentanoate + 2-Oxoglutarate <=> 5-Oxopentanoate + L-Glutamate (R02274, EC 2.6.1.48). Catalysed by 4-aminobutyrate aminotransferase / (S)-3-amino-2-methylpropionate transaminase / 5-aminovalerate transaminase: gabT.
* 5-Oxopentanoate <=> Glutarate. 5-Oxopentanoate + NAD+ + H2O <=> Glutarate + NADH + H+ (R02401, EC 1.2.1.20). Catalysed by succinate-semialdehyde dehydrogenase / glutarate-semialdehyde dehydrogenase: CMS0193, CMS0348.
* Glutaryl-CoA <=> Crotonoyl-CoA. Glutaryl-CoA + Electron-transferring flavoprotein <=> Crotonoyl-CoA + Reduced electron-transferring flavoprotein + CO2 (R02488, EC 1.3.8.6). Catalysed by glutaryl-CoA dehydrogenase: CMS0642C.
* L-2-Aminoadipate <=> 2-Oxoadipate. L-2-Aminoadipate + 2-Oxoglutarate <=> 2-Oxoadipate + L-Glutamate (R01939, EC 2.6.1.39). Catalysed by 2-aminoadipate transaminase: CMS3105.
* D-Glycerate <=> 2-Phospho-D-glycerate. D-Glycerate + ATP <=> 2-Phospho-D-glycerate + ADP (R08572, EC 2.7.1.165). Catalysed by glycerate 2-kinase: CMS3090.
* 2-Phosphoglycolate <=> Glycolate. 2-Phosphoglycolate + H2O <=> Glycolate + Orthophosphate (R01334, EC 3.1.3.18). Catalysed by phosphoglycolate phosphatase: CMS2184.
* Glycolate + Oxygen <=> Glyoxylate + Hydrogen peroxide (R00475, EC 1.1.3.15). Catalysed by glycolate dehydrogenase FAD-linked subunit: CMS1162.
* Glyoxylate + L-Glutamate <=> 2-Oxoglutarate + Glycine. Glycine + 2-Oxoglutarate <=> Glyoxylate + L-Glutamate (R00372, EC 2.6.1.-). Catalysed by 2-aminoadipate transaminase: CMS3105.
* Glyoxylate <=> Glycine. L-Alanine + Glyoxylate <=> Pyruvate + Glycine (R00369, EC 2.6.1.-). Catalysed by 2-aminoadipate transaminase: CMS3105.
* Malonyl-[acp] methyl ester <=> 3-Ketoglutaryl-[acp] methyl ester. Malonyl-[acp] methyl ester + Malonyl-[acyl-carrier protein] <=> 3-Ketoglutaryl-[acp] methyl ester + CO2 + Acyl-carrier protein (R10115, EC 2.3.1.179). Catalysed by 3-oxoacyl-[acyl-carrier-protein] synthase II: kasA.
* 3-Ketoglutaryl-[acp] methyl ester <=> 3-Hydroxyglutaryl-[acp] methyl ester. 3-Ketoglutaryl-[acp] methyl ester + NADPH + H+ <=> 3-Hydroxyglutaryl-[acp] methyl ester + NADP+ (R10116, EC 1.1.1.100). Catalysed by 3-oxoacyl-[acyl-carrier protein] reductase: CMS0736, CMS1466, CMS1467, CMS2899.
* Glutaryl-[acp] methyl ester <=> 3-Ketopimeloyl-[acp] methyl ester. Glutaryl-[acp] methyl ester + Malonyl-[acyl-carrier protein] <=> 3-Ketopimeloyl-[acp] methyl ester + CO2 + Acyl-carrier protein (R10119, EC 2.3.1.179). Catalysed by 3-oxoacyl-[acyl-carrier-protein] synthase II: kasA.
* 3-Ketopimeloyl-[acp] methyl ester <=> 3-Hydroxypimeloyl-[acp] methyl ester. 3-Ketopimeloyl-[acp] methyl ester + NADPH + H+ <=> 3-Hydroxypimeloyl-[acp] methyl ester + NADP+ (R10120, EC 1.1.1.100). Catalysed by 3-oxoacyl-[acyl-carrier protein] reductase: CMS0736, CMS1466, CMS1467, CMS2899.
* 4-Amino-5-hydroxymethyl-2-methylpyrimidine diphosphate + 2-(2-Carboxy-4-methylthiazol-5-yl)ethyl phosphate <=> Thiamin monophosphate. 4-Amino-5-hydroxymethyl-2-methylpyrimidine diphosphate + 2-(2-Carboxy-4-methylthiazol-5-yl)ethyl phosphate <=> Thiamin monophosphate + Diphosphate + CO2 (R10712, EC 2.5.1.3). Catalysed by hydroxymethylpyrimidine kinase / phosphomethylpyrimidine kinase / thiamine-phosphate diphosphorylase: thiED.
* Thiamin monophosphate <=> Thiamin diphosphate. ATP + Thiamin monophosphate <=> ADP + Thiamin diphosphate (R00617, EC 2.7.4.16). Catalysed by thiamine-monophosphate kinase: thiL (CMS2044).
* 2-Methoxy-6-all-trans-polyprenyl-1,4-benzoquinol <=> 5-Methoxy-2-methyl-3-(all-trans-polyprenyl)benzene-1,4-diol. S-Adenosyl-L-methionine + 2-Methoxy-6-all-trans-polyprenyl-1,4-benzoquinol <=> S-Adenosyl-L-homocysteine + 5-Methoxy-2-methyl-3-(all-trans-polyprenyl)benzene-1,4-diol (R09737, EC 2.1.1.201). Catalysed by demethylmenaquinone methyltransferase / 2-methoxy-6-polyprenyl-1,4-benzoquinol methylase: ubiE.
* UDP-glucose <=> UDP-glucuronate. UDP-glucose + H2O + 2 NAD+ <=> UDP-glucuronate + 2 NADH + 2 H+ (R00286, EC 1.1.1.22). Catalysed by UDPglucose 6-dehydrogenase: CMS1524.
* D-Xylulose <=> D-Xylulose 5-phosphate. ATP + D-Xylulose <=> ADP + D-Xylulose 5-phosphate (R01639, EC 2.7.1.17). Catalysed by xylulokinase: xylB (CMS2095).
* trans-Cinnamate <=> cis-3-(3-Carboxyethenyl)-3,5-cyclohexadiene-1,2-diol. trans-Cinnamate + Oxygen + NADH + H+ <=> cis-3-(3-Carboxyethenyl)-3,5-cyclohexadiene-1,2-diol + NAD+ (R06783, EC 1.14.12.19). Catalysed by 3-phenylpropionate/trans-cinnamate dioxygenase ferredoxin component: CMS1973.
* 3-Oxoadipyl-CoA <=> Succinyl-CoA. Succinyl-CoA + Acetyl-CoA <=> CoA + 3-Oxoadipyl-CoA (R00829, EC 2.3.1.16). Catalysed by acetyl-CoA acyltransferase: fadA.
* 3-Hydroxy-L-kynurenine <=> 3-Hydroxyanthranilate. 3-Hydroxy-L-kynurenine + H2O <=> 3-Hydroxyanthranilate + L-Alanine (R02668, EC 3.7.1.3). Catalysed by kynureninase: CMS0247.
* Nicotinate D-ribonucleotide <=> Deamino-NAD+. ATP + Nicotinate D-ribonucleotide <=> Diphosphate + Deamino-NAD+ (R03005, EC 2.7.7.18). Catalysed by nicotinate-nucleotide adenylyltransferase: nadD (CMS1810).
* Deamino-NAD+ <=> NAD+. ATP + Deamino-NAD+ + Ammonia <=> AMP + Diphosphate + NAD+ (R00189, EC 6.3.1.5). Catalysed by NAD+ synthase: nadE (CMS1539).
* L-Leucine <=> 4-Methyl-2-oxopentanoate. L-Leucine + 2-Oxoglutarate <=> 4-Methyl-2-oxopentanoate + L-Glutamate (R01090, EC 2.6.1.42). Catalysed by branched-chain amino acid aminotransferase: ilvE.
* 4-Methyl-2-oxopentanoate + Thiamin diphosphate <=> 3-Methyl-1-hydroxybutyl-ThPP + CO2 (R07601, EC 1.2.4.4). Catalysed by 2-oxoisovalerate dehydrogenase E1 component subunit alpha: pdhA (CMS3079); 2-oxoisovalerate dehydrogenase E1 component subunit beta: pdhB (CMS3078).
* 3-Methyl-1-hydroxybutyl-ThPP + Enzyme N6-(lipoyl)lysine <=> [Dihydrolipoyllysine-residue (2-methylpropanoyl)transferase] S-(3-methylbutanoyl)dihydrolipoyllysine + Thiamin diphosphate (R07602, EC 1.2.4.4). Catalysed by 2-oxoisovalerate dehydrogenase E1 component subunit alpha: pdhA; 2-oxoisovalerate dehydrogenase E1 component subunit beta: pdhB.
* [Dihydrolipoyllysine-residue (2-methylpropanoyl)transferase] S-(3-methylbutanoyl)dihydrolipoyllysine <=> 3-Methylbutanoyl-CoA + Enzyme N6-(dihydrolipoyl)lysine. 3-Methylbutanoyl-CoA + Enzyme N6-(dihydrolipoyl)lysine <=> CoA + [Dihydrolipoyllysine-residue (2-methylpropanoyl)transferase] S-(3-methylbutanoyl)dihydrolipoyllysine (R04097, EC 2.3.1.168). Catalysed by 2-oxoisovalerate dehydrogenase E2 component (dihydrolipoyl transacylase): sucB (CMS3077).
* Oxaloacetate <=> L-Aspartate. L-Aspartate + 2-Oxoglutarate <=> Oxaloacetate + L-Glutamate (R00355, EC 2.6.1.1). Catalysed by aspartate aminotransferase: aspC.
* (6Z,9Z,12Z,15Z,18Z,21Z)-Tetracosahexaenoyl-CoA => (2E,6Z,9Z,12Z,15Z,18Z,21Z)-Tetracosaheptaenoyl-CoA. (6Z,9Z,12Z,15Z,18Z,21Z)-Tetracosahexaenoyl-CoA + Oxygen <=> (2E,6Z,9Z,12Z,15Z,18Z,21Z)-Tetracosaheptaenoyl-CoA + Hydrogen peroxide (R07934, EC 1.3.3.6). Catalysed by acyl-CoA oxidase: CMS0070.
* (6Z,9Z,12Z,15Z,18Z)-Tetracosapentaenoyl-CoA => (2E,6Z,9Z,12Z,15Z,18Z)-Tetracosahexaenoyl-CoA. (6Z,9Z,12Z,15Z,18Z)-Tetracosapentaenoyl-CoA + Oxygen <=> (2E,6Z,9Z,12Z,15Z,18Z)-Tetracosahexaenoyl-CoA + Hydrogen peroxide (R07950, EC 1.3.3.6). Catalysed by acyl-CoA oxidase: CMS0070.
* Anthraniloyl-CoA <=> 2-Methylquinolin-4-ol. Anthraniloyl-CoA + 2 Malonyl-CoA <=> 2-Methylquinolin-4-ol + 3 CO2 + 3 CoA (R12049, EC 2.3.1.-). Catalysed by acyl carrier protein: acpP (CMS1600).
* Indoleglycerol phosphate <=> Indole. Indoleglycerol phosphate <=> Indole + D-Glyceraldehyde 3-phosphate (R02340, EC 4.2.1.20). Catalysed by tryptophan synthase alpha chain: trpA; tryptophan synthase beta chain: trpB.
* Acetate <=> Acetyl-CoA. ATP + Acetate + CoA <=> AMP + Diphosphate + Acetyl-CoA (R00235, EC 6.2.1.1). Catalysed by acetyl-CoA synthetase: CMS0181, CMS1297, acsA (CMS2035).
* 2-Oxo-3-hydroxy-4-phosphobutanoate <=> O-Phospho-4-hydroxy-L-threonine. O-Phospho-4-hydroxy-L-threonine + 2-Oxoglutarate <=> 2-Oxo-3-hydroxy-4-phosphobutanoate + L-Glutamate (R05085, EC 2.6.1.52). Catalysed by phosphoserine aminotransferase: serC.
* Pyridoxine phosphate <=> Pyridoxal phosphate. Pyridoxine phosphate + Oxygen <=> Hydrogen peroxide + Pyridoxal phosphate (R00278, EC 1.4.3.5). Catalysed by pyridoxamine 5'-phosphate oxidase: CMS1464.
* L-Lysine <=> Cadaverine. L-Lysine <=> Cadaverine + CO2 (R00462, EC 4.1.1.18). Catalysed by lysine decarboxylase: CMS1133.
* Thiamin monophosphate <=> Thiamine. Thiamin monophosphate + H2O <=> Thiamine + Orthophosphate (R02135, EC 3.1.3.100). Catalysed by ribosome biogenesis GTPase / thiamine phosphate phosphatase: CMS2077.
* L-Threonine <=> 2-Oxobutanoate. L-Threonine <=> 2-Oxobutanoate + Ammonia (R00996, EC 4.3.1.19). Catalysed by threonine dehydratase: CMS2433.
* Very-long-chain acyl-CoA <=> Very-long-chain alpha-carboxyacyl-CoA. ATP + Very-long-chain acyl-CoA + HCO3- <=> ADP + Orthophosphate + Very-long-chain alpha-carboxyacyl-CoA (R13256, EC 6.4.1.-). Catalysed by acetyl-CoA/propionyl-CoA/long-chain acyl-CoA carboxylase, biotin carboxylase, biotin carboxyl carrier protein: accC; propionyl-CoA/long-chain acyl-CoA carboxylase carboxyl transferase subunit: CMS0618.
* L-Arginine <=> L-Ornithine + Urea. L-Arginine + H2O <=> L-Ornithine + Urea (R00551, EC 3.5.3.1). Catalysed by arginase: CMS1455.
* D-glycero-beta-D-manno-Heptose 7-phosphate <=> D-glycero-beta-D-manno-Heptose 1,7-bisphosphate. ATP + D-glycero-beta-D-manno-Heptose 7-phosphate <=> ADP + D-glycero-beta-D-manno-Heptose 1,7-bisphosphate (R05646, EC 2.7.1.167). Catalysed by D-beta-D-heptose 7-phosphate kinase / D-beta-D-heptose 1-phosphate adenosyltransferase: CMS2661.
* D-glycero-beta-D-manno-Heptose 1-phosphate <=> ADP-D-glycero-beta-D-manno-heptose. ATP + D-glycero-beta-D-manno-Heptose 1-phosphate <=> Diphosphate + ADP-D-glycero-beta-D-manno-heptose (R05644, EC 2.7.7.70). Catalysed by D-beta-D-heptose 7-phosphate kinase / D-beta-D-heptose 1-phosphate adenosyltransferase: CMS2661.
* Propanoyl-CoA <=> Propenoyl-CoA. Propanoyl-CoA + Oxygen <=> Propenoyl-CoA + Hydrogen peroxide (R12356, EC 1.3.3.6). Catalysed by acyl-CoA oxidase: CMS0070.
* O-Phospho-L-homoserine <=> L-Threonine. O-Phospho-L-homoserine + H2O <=> L-Threonine + Orthophosphate (R01466, EC 4.2.3.1). Catalysed by threonine synthase: thrC (CMS1478).
* Ascorbate <=> L-Ascorbate 6-phosphate. Protein N(pi)-phospho-L-histidine + Ascorbate <=> Protein histidine + L-Ascorbate 6-phosphate (R07671, EC 2.7.1.194). Catalysed by ascorbate PTS system EIIA or EIIAB component: CMS0602; ascorbate PTS system EIIB component: CMS0603.
* L-Ribulose 5-phosphate <=> D-Xylulose 5-phosphate (R05850, EC 5.1.3.4). Catalysed by L-ribulose-5-phosphate 4-epimerase: CMS0132.
* L-Glutamate + L-Cysteine <=> gamma-L-Glutamyl-L-cysteine. ATP + L-Glutamate + L-Cysteine <=> ADP + Orthophosphate + gamma-L-Glutamyl-L-cysteine (R00894, EC 6.3.2.2). Catalysed by glutamate---cysteine ligase / carboxylate-amine ligase: CMS0754.
* UDP-N-acetyl-2-amino-2-deoxy-D-glucuronate <=> UDP-2-acetamido-2-deoxy-alpha-D-ribo-hex-3-uluronate. UDP-N-acetyl-2-amino-2-deoxy-D-glucuronate + NAD+ <=> UDP-2-acetamido-2-deoxy-alpha-D-ribo-hex-3-uluronate + NADH + H+ (R10140, EC 1.1.1.335). Catalysed by UDP-N-acetyl-2-amino-2-deoxyglucuronate dehydrogenase: CMS2465.
* 1D-myo-Inositol 3-phosphate <=> myo-Inositol. 1D-myo-Inositol 3-phosphate + H2O <=> myo-Inositol + Orthophosphate (R01187, EC 3.1.3.25). Catalysed by myo-inositol-1(or 4)-monophosphatase: CMS1334, suhB (CMS3003).
* 1-Acyl-sn-glycerol 3-phosphate <=> Phosphatidate. Phosphatidate + CoA <=> 1-Acyl-sn-glycerol 3-phosphate + Acyl-CoA (R02241, EC 2.3.1.51). Catalysed by 1-acyl-sn-glycerol-3-phosphate acyltransferase: CMS1356.
* cis-4-Hydroxy-D-proline <=> 1-Pyrroline-4-hydroxy-2-carboxylate. cis-4-Hydroxy-D-proline + Acceptor <=> 1-Pyrroline-4-hydroxy-2-carboxylate + Reduced acceptor (R11428, EC 1.5.99.-). Catalysed by D-hydroxyproline dehydrogenase subunit beta: CMS0065; D-hydroxyproline dehydrogenase subunit alpha: CMS0066.
* 1-Pyrroline-4-hydroxy-2-carboxylate <=> 2,5-Dioxopentanoate. 1-Pyrroline-4-hydroxy-2-carboxylate + H2O <=> 2,5-Dioxopentanoate + Ammonia (R02280, EC 3.5.4.22). Catalysed by 1-pyrroline-4-hydroxy-2-carboxylate deaminase: CMS0067.
* Pectate <=> Digalacturonate. Pectate + H2O <=> Digalacturonate + Pectate (R02360, EC 3.2.1.15). Catalysed by polygalacturonase: peh (CMS2178).
* Phosphatidate <=> CDP-diacylglycerol. CTP + Phosphatidate <=> Diphosphate + CDP-diacylglycerol (R01799, EC 2.7.7.41). Catalysed by phosphatidate cytidylyltransferase: cdsA (CMS0775).
* L-Arogenate <=> L-Phenylalanine. L-Arogenate <=> L-Phenylalanine + H2O + CO2 (R00691, EC 4.2.1.51). Catalysed by prephenate dehydratase: pheA.
* UDP-alpha-D-galactose <=> UDP-alpha-D-galactofuranose (R00505, EC 5.4.99.9). Catalysed by UDP-galactopyranose mutase: glf (CMS0639).
* Hexadecanoic acid <=> Palmitoyl-CoA. ATP + Hexadecanoic acid + CoA <=> AMP + Palmitoyl-CoA + Diphosphate (R01280, EC 6.2.1.3). Catalysed by long-chain-fatty-acid---CoA ligase: fadD (CMS1059), CMS1081, CMS1354, CMS2360.
* D-Ribose 5-phosphate <=> 5-Phospho-alpha-D-ribose 1-diphosphate. ATP + D-Ribose 5-phosphate <=> AMP + 5-Phospho-alpha-D-ribose 1-diphosphate (R01049, EC 2.7.6.1). Catalysed by ribose-phosphate pyrophosphokinase: CMS2276, prs (CMS2469).
* D-Ribose 5-phosphate + D-Glyceraldehyde 3-phosphate + L-Glutamine <=> Pyridoxal phosphate. D-Ribose 5-phosphate + D-Glyceraldehyde 3-phosphate + L-Glutamine <=> Pyridoxal phosphate + L-Glutamate + 3 H2O + Orthophosphate (R10089, EC 4.3.3.6). Catalysed by pyridoxal 5'-phosphate synthase pdxS subunit: CMS0713; pyridoxal 5'-phosphate synthase pdxT subunit: CMS0714.
* 2-Oxoadipate <=> Glutaryl-CoA. 2-Oxoadipate + CoA + NAD+ <=> Glutaryl-CoA + CO2 + NADH + H+ (R01933, EC 1.2.1.-). Catalysed by dihydrolipoyl dehydrogenase: pdhD.
* Cadaverine <=> N-Hydroxycadaverine. Cadaverine + FADH2 + Oxygen <=> N-Hydroxycadaverine + FAD + H2O (R13598, EC 1.14.13.-). Catalysed by putrescine/cadaverine/1,3-diaminopropane N-hydroxylase: CMS1134.
* Malonyl-[acyl-carrier protein] + Hexadecanoyl-[acp] <=> 3-Oxostearoyl-[acp]. Hexadecanoyl-[acp] + Malonyl-[acyl-carrier protein] <=> 3-Oxostearoyl-[acp] + Acyl-carrier protein + CO2 (R07762, EC 2.3.1.179). Catalysed by 3-oxoacyl-[acyl-carrier-protein] synthase II: kasA.
* 3-Oxostearoyl-[acp] <=> (3R)-3-Hydroxyoctadecanoyl-[acyl-carrier protein]. 3-Oxostearoyl-[acp] + NADPH + H+ <=> (3R)-3-Hydroxyoctadecanoyl-[acyl-carrier protein] + NADP+ (R07763, EC 1.1.1.100). Catalysed by 3-oxoacyl-[acyl-carrier protein] reductase: CMS0736, CMS1466, CMS1467, CMS2899.
* Octanoic acid <=> [Lipoyl-carrier protein E2]-N6-octanoyl-L-lysine. ATP + Octanoic acid + Lipoyl-carrier protein E2 <=> [Lipoyl-carrier protein E2]-N6-octanoyl-L-lysine + AMP + Diphosphate (R12429, EC 6.3.1.20). Catalysed by lipoate---protein ligase: CMS0422.
* Retinol <=> Retinal. Retinol + NAD+ <=> Retinal + NADH + H+ (R02124, EC 1.1.1.1). Catalysed by alcohol dehydrogenase: CMS1091; alcohol dehydrogenase, propanol-preferring: CMS1091, CMS1008.
* CoA <=> Acyl-carrier protein. CoA + Apo-[acyl-carrier protein] <=> Adenosine 3',5'-bisphosphate + Acyl-carrier protein (R01625, EC 2.7.8.7, 2.7.8.-). Catalysed by holo-[acyl-carrier protein] synthase: acpS (CMS0519); 4'-phosphopantetheinyl transferase: CMS2815.
* 3-Oxopropanoate <=> beta-Alanine. beta-Alanine + 2-Oxoglutarate <=> 3-Oxopropanoate + L-Glutamate (R00908, EC 2.6.1.19). Catalysed by 4-aminobutyrate aminotransferase / (S)-3-amino-2-methylpropionate transaminase / 5-aminovalerate transaminase: gabT.
* Propanoyl-CoA <=> Propanoyl phosphate. Propanoyl-CoA + Orthophosphate <=> Propanoyl phosphate + CoA (R00921, EC 2.3.1.8). Catalysed by phosphate acetyltransferase: CMS0153.
* Propanoyl-CoA <=> 2-Methylacetoacetyl-CoA. Propanoyl-CoA + Acetyl-CoA <=> CoA + 2-Methylacetoacetyl-CoA (R00927, EC 2.3.1.16). Catalysed by acetyl-CoA acyltransferase: fadA.
* Propanoyl-CoA <=> Enzyme N6-(S-propyldihydrolipoyl)lysine. Propanoyl-CoA + Enzyme N6-(dihydrolipoyl)lysine <=> CoA + Enzyme N6-(S-propyldihydrolipoyl)lysine (R10998, EC 2.3.1.168). Catalysed by 2-oxoisovalerate dehydrogenase E2 component (dihydrolipoyl transacylase): sucB.
* 2,5-Dichloro-4-oxohex-2-enedioate <=> 2,5-Dichloro-carboxymethylenebut-2-en-4-olide. 2,5-Dichloro-carboxymethylenebut-2-en-4-olide + H2O <=> 2,5-Dichloro-4-oxohex-2-enedioate (R06835, EC 3.1.1.45). Catalysed by carboxymethylenebutenolidase: CMS1783, CMS3057.
* Fumarate <=> L-Aspartate. L-Aspartate <=> Fumarate + Ammonia (R00490, EC 4.3.1.1). Catalysed by aspartate ammonia-lyase: aspA (CMS1152).
* L-Glutamate <=> L-Glutamine. L-Glutamine + H2O <=> L-Glutamate + Ammonia (R00256, EC 3.5.1.2, 6.3.5.5). Catalysed by carbamoyl-phosphate synthase large subunit: carB; carbamoyl-phosphate synthase small subunit: carA; phosphoribosylformylglycinamidine synthase subunit PurQ / glutaminase: purQ.
* L-Glutamate <=> D-Glutamate (R00260, EC 5.1.1.3). Catalysed by glutamate racemase: racE (CMS2101).
* 2-Oxoglutarate <=> L-Glutamate. 2 L-Glutamate + NADP+ <=> L-Glutamine + 2-Oxoglutarate + NADPH + H+ (R00114, EC 1.4.1.13). Catalysed by glutamate synthase (NADPH) large chain: CMS2006; glutamate synthase (NADPH) small chain: CMS2005.
* L-Glutamate <=> (S)-1-Pyrroline-5-carboxylate. (S)-1-Pyrroline-5-carboxylate + NAD+ + 2 H2O <=> L-Glutamate + NADH + H+ (R00707, EC 1.2.1.88). Catalysed by RHH-type transcriptional regulator, proline utilization regulon repressor / proline dehydrogenase / delta 1-pyrroline-5-carboxylate dehydrogenase: CMS2818.
* (4R)-4-Hydroxy-2-oxoglutarate <=> L-erythro-4-Hydroxyglutamate. L-erythro-4-Hydroxyglutamate + 2-Oxoglutarate <=> (4R)-4-Hydroxy-2-oxoglutarate + L-Glutamate (R05052, EC 2.6.1.1). Catalysed by aspartate aminotransferase: aspC.
* L-erythro-4-Hydroxyglutamate <=> L-1-Pyrroline-3-hydroxy-5-carboxylate. L-1-Pyrroline-3-hydroxy-5-carboxylate + NAD+ + 2 H2O <=> L-erythro-4-Hydroxyglutamate + NADH + H+ (R04444, EC 1.2.1.88). Catalysed by RHH-type transcriptional regulator, proline utilization regulon repressor / proline dehydrogenase / delta 1-pyrroline-5-carboxylate dehydrogenase: CMS2818.
* L-erythro-4-Hydroxyglutamate <=> L-1-Pyrroline-3-hydroxy-5-carboxylate. L-1-Pyrroline-3-hydroxy-5-carboxylate + NADP+ + 2 H2O <=> L-erythro-4-Hydroxyglutamate + NADPH + H+ (R04445, EC 1.2.1.88). Catalysed by RHH-type transcriptional regulator, proline utilization regulon repressor / proline dehydrogenase / delta 1-pyrroline-5-carboxylate dehydrogenase: CMS2818.
* L-erythro-4-Hydroxyglutamate <=> L-4-Hydroxyglutamate semialdehyde. L-erythro-4-Hydroxyglutamate + NADH + H+ <=> L-4-Hydroxyglutamate semialdehyde + NAD+ + H2O (R05051, EC 1.2.1.88). Catalysed by RHH-type transcriptional regulator, proline utilization regulon repressor / proline dehydrogenase / delta 1-pyrroline-5-carboxylate dehydrogenase: CMS2818.
* Glyoxylate <=> Glycolate. Glycolate + Acceptor <=> Glyoxylate + Reduced acceptor (R00476, EC 1.1.99.14). Catalysed by glycolate dehydrogenase FAD-linked subunit: CMS1162.
* Glycine <=> L-Threonine. L-Threonine <=> Glycine + Acetaldehyde (R00751, EC 4.1.2.48). Catalysed by threonine aldolase: CMS1932.
* Acetate <=> Acetyl adenylate. ATP + Acetate <=> Diphosphate + Acetyl adenylate (R00316, EC 6.2.1.1). Catalysed by acetyl-CoA synthetase: CMS0181, CMS1297, acsA.
* Acetyl adenylate <=> Acetyl-CoA. Acetyl adenylate + CoA <=> AMP + Acetyl-CoA (R00236, EC 6.2.1.1). Catalysed by acetyl-CoA synthetase: CMS0181, CMS1297, acsA.
* Pyruvate <=> Acetyl-CoA. Pyruvate + CoA + NAD+ <=> Acetyl-CoA + CO2 + NADH + H+ (R00209, EC 1.2.1.104). Catalysed by pyruvate dehydrogenase E1 component: aceE (CMS1604); dihydrolipoyl dehydrogenase: pdhD; pyruvate dehydrogenase E2 component (dihydrolipoyllysine-residue acetyltransferase): sucB (CMS1624).
* Pyruvate <=> L-Cysteine. L-Cysteine + H2O <=> Hydrogen sulfide + Pyruvate + Ammonia (R00782, EC 4.4.1.13). Catalysed by cysteine-S-conjugate beta-lyase: CMS0351.
* L-Cystine <=> Thiocysteine. L-Cystine + H2O <=> Pyruvate + Ammonia + Thiocysteine (R02408, EC 4.4.1.13). Catalysed by cysteine-S-conjugate beta-lyase: CMS0351.
* L-Cysteate <=> 3-Sulfopyruvate. L-Cysteate + 2-Oxoglutarate <=> 3-Sulfopyruvate + L-Glutamate (R02433, EC 2.6.1.1). Catalysed by aspartate aminotransferase: aspC.
* D-Alanine <=> D-Alanyl-D-alanine. ATP + 2 D-Alanine <=> ADP + Orthophosphate + D-Alanyl-D-alanine (R01150, EC 6.3.2.4). Catalysed by D-alanine-D-alanine ligase: CMS0834, ddl (CMS2047), ddlB (CMS3106).
* Pyruvate <=> Mercaptopyruvate. Mercaptopyruvate + Thioredoxin <=> Hydrogen sulfide + Pyruvate + Thioredoxin disulfide (R03105, EC 2.8.1.2). Catalysed by thiosulfate/3-mercaptopyruvate sulfurtransferase: thtR (CMS1651), CMS2367.
* D-Cysteine <=> Pyruvate. D-Cysteine + H2O <=> Hydrogen sulfide + Ammonia + Pyruvate (R01874, EC 4.4.1.15). Catalysed by D-cysteine desulfhydrase: CMS2096.
* Pyruvate <=> Acetate. Pyruvate + Ubiquinone + H2O <=> Acetate + Ubiquinol + CO2 (R03145, EC 1.2.5.1). Catalysed by pyruvate dehydrogenase (quinone): CMS1089.
* 3-Sulfinylpyruvate <=> 3-Sulfino-L-alanine. 3-Sulfino-L-alanine + 2-Oxoglutarate <=> 3-Sulfinylpyruvate + L-Glutamate (R02619, EC 2.6.1.1). Catalysed by aspartate aminotransferase: aspC.
* L-Cysteine + [Enzyme]-cysteine <=> [Enzyme]-S-sulfanylcysteine. [Enzyme]-cysteine + L-Cysteine <=> [Enzyme]-S-sulfanylcysteine + L-Alanine (R07460, EC 2.8.1.7). Catalysed by cysteine desulfurase: CMS1047.
* Mercaptopyruvate <=> L-Cysteine. L-Cysteine + 2-Oxoglutarate <=> Mercaptopyruvate + Glutamate (R00896, EC 2.6.1.1). Catalysed by aspartate aminotransferase: aspC.
* Phosphoenolpyruvate <=> Pyruvate. Nucleoside triphosphate + Pyruvate <=> NDP + Phosphoenolpyruvate (R02320, EC 2.7.1.40). Catalysed by pyruvate kinase: pyk.
* 2-Oxoglutarate <=> Succinyl-CoA. 2-Oxoglutarate + CoA + NAD+ <=> Succinyl-CoA + CO2 + NADH + H+ (R08549, EC 1.2.1.105). Catalysed by dihydrolipoyl dehydrogenase: pdhD; multifunctional 2-oxoglutarate metabolism enzyme: CMS2072.
* D-Glutamate <=> D-Glutamine. D-Glutamine + H2O <=> D-Glutamate + Ammonia (R01579, EC 3.5.1.2). Catalysed by phosphoribosylformylglycinamidine synthase subunit PurQ / glutaminase: purQ.
* 2-Hydroxy-6-oxoocta-2,4,7-trienoate <=> 3-Vinylcatechol. 3-Vinylcatechol + Oxygen <=> 2-Hydroxy-6-oxoocta-2,4,7-trienoate (R05404, EC 1.13.11.2). Catalysed by catechol 2,3-dioxygenase: CMS1950.
* (S)-3-Hydroxyisobutyrate <=> (S)-Methylmalonate semialdehyde. (S)-3-Hydroxyisobutyrate + NAD+ <=> (S)-Methylmalonate semialdehyde + NADH + H+ (R05066, EC 1.1.1.31). Catalysed by 3-hydroxyisobutyrate dehydrogenase: CMS0232.
* (S)-Methylmalonate semialdehyde <=> L-3-Aminoisobutanoate. L-3-Aminoisobutanoate + 2-Oxoglutarate <=> (S)-Methylmalonate semialdehyde + L-Glutamate (R04188, EC 2.6.1.22). Catalysed by 4-aminobutyrate aminotransferase / (S)-3-amino-2-methylpropionate transaminase / 5-aminovalerate transaminase: gabT.
* 2-Methylpropanoyl-CoA <=> [Dihydrolipoyllysine-residue (2-methylpropanoyl)transferase] S-(2-methylpropanoyl)dihydrolipoyllysine. 2-Methylpropanoyl-CoA + Enzyme N6-(dihydrolipoyl)lysine <=> CoA + [Dihydrolipoyllysine-residue (2-methylpropanoyl)transferase] S-(2-methylpropanoyl)dihydrolipoyllysine (R02662, EC 2.3.1.168). Catalysed by 2-oxoisovalerate dehydrogenase E2 component (dihydrolipoyl transacylase): sucB.
* 2-Phenylacetamide <=> Phenylacetic acid. 2-Phenylacetamide + H2O <=> Phenylacetic acid + Ammonia (R02540, EC 3.5.1.4). Catalysed by amidase: CMS0400, CMS1447.
* Mandelonitrile <=> Prunasin. Prunasin + H2O <=> Mandelonitrile + D-Glucose (R02558, EC 3.2.1.21). Catalysed by beta-glucosidase: CMS0659, CMS1701; beta-glucosidase: CMS0142, CMS2438.

This pathway is Metabolic pathways - Clavibacter sepedonicus.
KEGG pathway cms01100
